Phenylalanine metabolism in Bifidobacterium adolescentis L2 32
Subsystem of AGORA2 Bifidobacterium adolescentis L2 32, a genome-scale metabolic model of Bifidobacterium adolescentis L2 32, version 2.01. It holds 12 reactions and 24 genes.

reaction | equation | compartment | EC | gene rule | PMID
DDPA: 3-deoxy-D-arabino-heptulosonate 7-phosphate synthetase | D-Erythrose 4-phosphate + H2O + Phosphoenolpyruvate → 2-Dehydro-3-deoxy-D-arabino-heptonate 7-phosphate + phosphate | cytosol | 4.1.2.15 | unknown gene and (BIFADO_RS03070 or BIFADO_RS03065) and unknown gene | -
DHQS: 3-dehydroquinate synthase | 2-Dehydro-3-deoxy-D-arabino-heptonate 7-phosphate → 3-Dehydroquinate + phosphate | cytosol | 4.2.3.4 | WP_033499428.1 or BIFADO_RS06470 | -
DHQTi: 3-dehydroquinate dehydratase, irreversible | 3-Dehydroquinate → 3-Dehydroshikimate + H2O | cytosol | 4.2.1.10 | BIFADO_RS06465 or WP_003809485.1 | -
SHK3Dr: shikimate dehydrogenase | 3-Dehydroshikimate + H+ + NADPH ⇌ NADP+ + Shikimate | cytosol | 1.1.1.25 | (BIFADO_RS00045 or BIFADO_RS05750) or (WP_034984381.1 or WP_034983902.1) | -
SHKK: shikimate kinase | ATP + Shikimate → ADP + H+ + Shikimate 5-phosphate | cytosol | 2.7.1.71 | 411481.5.1257_1.peg | -
PSCVT: 3-phosphoshikimate 1-carboxyvinyltransferase | Phosphoenolpyruvate + Shikimate 5-phosphate ⇌ 5-O-(1-Carboxyvinyl)-3-phosphoshikimate + phosphate | cytosol | 2.5.1.19 | 411481.5.1279_6.peg | -
CHORS: chorismate synthase | 5-O-(1-Carboxyvinyl)-3-phosphoshikimate → chorismate + phosphate | cytosol | 4.2.3.5 | 411481.5.1258_9.peg | -
CHORM: chorismate mutase | chorismate → Prephenate | cytosol | 5.4.99.5 | 411481.5.1478_10.peg | -
LARGNAT: L-arogenate:2-oxoglutarate aminotransferase | L-Arogenate + Oxaloacetate ⇌ L-aspartate + Prephenate | cytosol | 2.6.1.57 | 411481.5.1843_20.peg or 411481.5.1954_21.peg or 411481.5.505_16_21.peg or 411481.5.505_16_21.peg or 411481.5.554_21.peg or 411481.5.577_21.peg or 411481.5.75_21.peg or 411481.5.843_21.peg | -
PPNDH: prephenate dehydratase | H+ + Prephenate → CO2 + H2O + keto-phenylpyruvate | cytosol | 4.2.1.51 | 411481.5.1772_13.peg | -
PHETA1: Phenylalanine Transaminase | 2-Oxoglutarate + L-phenylalanine ⇌ L-glutamate + keto-phenylpyruvate | cytosol | 2.6.1.1, 2.6.1.42, 2.6.1.5, 2.6.1.57, 2.6.1.58, 2.6.1.9 | 411481.5.1843_20.peg or 411481.5.1954_21.peg or 411481.5.505_16_21.peg or 411481.5.505_16_21.peg or 411481.5.554_21.peg or 411481.5.577_21.peg or 411481.5.75_21.peg or 411481.5.843_21.peg | -
PHYCBOXL: L-Phenylalanine Carboxy-Lyase | H+ + L-phenylalanine → CO2 + 2-phenylethanamine | cytosol | 4.1.1.28, 4.1.1.53 | WP_003807205.1 or BIFADO_RS01730 | -

Genes: 411481.5.1478_10.peg, 411481.5.1258_9.peg, BIFADO_RS03070, BIFADO_RS03065, WP_033499428.1, BIFADO_RS06470, BIFADO_RS06465, WP_003809485.1, 411481.5.1843_20.peg, 411481.5.1954_21.peg, 411481.5.505_16_21.peg, 411481.5.554_21.peg, 411481.5.577_21.peg, 411481.5.75_21.peg, 411481.5.843_21.peg, WP_003807205.1, BIFADO_RS01730, 411481.5.1772_13.peg, 411481.5.1279_6.peg, BIFADO_RS00045, BIFADO_RS05750, WP_034984381.1, WP_034983902.1, 411481.5.1257_1.peg